Gut microbiome atlas model msp_0477: genome-scale metabolic model of Firmicutes bacterium CAG:83 (metagenomic species pangenome msp_0477)
An automatically built model of a metagenomic species pangenome from the Human Gut Microbiome Atlas. It has no gene rules.

The model has 1416 reactions, 1446 metabolites and 0 genes. Metabolites by compartment: cytosol 1301, boundary 144, extracellularC 1.
The model file names no subsystems; reactions are grouped by the subsystem or pathway that their identifiers have in BiGG, VMH, KEGG or MetaCyc, so a group may be only a fragment of its pathway.

Subsystems (reactions, genes):
- Reactions with no subsystem: 408, 0
- Transport: 155, 0
- Exchange and demand reactions: 135, 0
- Purine metabolism: 55, 0
- Pyrimidine metabolism: 46, 0
- Fatty acid biosynthesis: 25, 0
- Glycine, serine and threonine metabolism: 24, 0
- Arginine and proline metabolism: 23, 0
- Cysteine and methionine metabolism: 22, 0
- Porphyrin and chlorophyll metabolism: 19, 0
- Aminoacyl-tRNA biosynthesis: 18, 0
- Alanine, aspartate and glutamate metabolism: 17, 0
- Glycolysis / Gluconeogenesis: 16, 0
- Terpenoid backbone biosynthesis: 16, 0
- Pentose phosphate pathway: 14, 0
- Steroid hormone biosynthesis: 14, 0
- Starch and sucrose metabolism: 13, 0
- One carbon pool by folate: 13, 0
- Nicotinate and nicotinamide metabolism: 12, 0
- Propanoate metabolism: 11, 0
- Amino sugar and nucleotide sugar metabolism: 10, 0
- Pentose and glucuronate interconversions: 10, 0
- Phenylalanine, tyrosine and tryptophan biosynthesis: 10, 0
- Glycerophospholipid metabolism: 10, 0
- Glycerolipid metabolism: 10, 0
- Lysine biosynthesis: 10, 0
- Drug metabolism - other enzymes: 10, 0
- Pantothenate and CoA biosynthesis: 9, 0
- Citrate cycle (TCA cycle): 9, 0
- Galactose metabolism: 9, 0
- Thiamine metabolism: 9, 0
- alpha-Linolenic acid metabolism: 9, 0
- Glyoxylate and dicarboxylate metabolism: 8, 0
- Butanoate metabolism: 8, 0
- Primary bile acid biosynthesis: 8, 0
- Peptidoglycan biosynthesis: 8, 0
- Pyruvate metabolism: 7, 0
- Phenylalanine metabolism: 7, 0
- Streptomycin biosynthesis: 7, 0
- Lysine degradation: 7, 0
- Selenocompound metabolism: 7, 0
- Riboflavin metabolism: 6, 0
- Vitamin B6 metabolism: 6, 0
- Fatty Acid Degradation: 6, 0
- Fatty acid elongation: 6, 0
- Glutathione metabolism: 5, 0
- Histidine metabolism: 5, 0
- Nitrogen metabolism: 4, 0
- D-Glutamine and D-glutamate metabolism: 4, 0
- Sulfur metabolism: 4, 0
- Methane metabolism: 4, 0
- Fructose and mannose metabolism: 4, 0
- Folate biosynthesis: 4, 0
- Inositol phosphate metabolism: 4, 0
- Benzoate degradation: 4, 0
- Aminobenzoate degradation: 4, 0
- Taurine and hypotaurine metabolism: 3, 0
- D-Alanine metabolism: 3, 0
- Phosphonate and phosphinate metabolism: 3, 0
- Tryptophan metabolism: 3, 0
- Ubiquinone and other terpenoid-quinone biosynthesis: 3, 0
- Carbon fixation in photosynthetic organisms: 3, 0
- Sphingolipid metabolism: 3, 0
- C5-Branched dibasic acid metabolism: 3, 0
- Tyrosine metabolism: 3, 0
- Synthesis and degradation of ketone bodies: 2, 0
- beta-Alanine metabolism: 2, 0
- Caprolactam degradation: 2, 0
- Cyanoamino acid metabolism: 2, 0
- Biotin metabolism: 2, 0
- enterobacterial common antigen biosynthesis: 2, 0
- Valine, leucine and isoleucine biosynthesis: 2, 0
- Atrazine degradation: 2, 0
- Ascorbate and aldarate metabolism: 2, 0
- Lipopolysaccharide biosynthesis: 2, 0
- Butirosin and neomycin biosynthesis: 2, 0
- Naphthalene degradation: 2, 0
- adenosylcobalamin biosynthesis II (aerobic): 2, 0
- glycine betaine biosynthesis IV (from glycine): 2, 0
- Lipoic acid metabolism: 2, 0
- Geraniol degradation: 2, 0
- superpathway of fatty acid biosynthesis II (plant): 2, 0
- Retinol metabolism: 2, 0
- Chloroalkane and chloroalkene degradation: 2, 0
- (aminomethyl)phosphonate degradation: 1, 0
- pyruvate fermentation to acetate and lactate I: 1, 0
- superoxide radicals degradation: 1, 0
- Carbon fixation pathways in prokaryotes: 1, 0
- sorbitol biosynthesis II: 1, 0
- Valine, leucine and isoleucine degradation: 1, 0
- succinoglycan biosynthesis: 1, 0
- sedoheptulose bisphosphate bypass: 1, 0
- L-lysine biosynthesis I: 1, 0
- L-carnitine degradation II: 1, 0
- superpathway of pentose and pentitol degradation: 1, 0
- methylglyoxal degradation VI: 1, 0
- superpathway of seleno-compound metabolism: 1, 0
- 4-hydroxyphenylacetate degradation: 1, 0
- D-Arginine and D-ornithine metabolism: 1, 0
- Phenylpropanoid biosynthesis: 1, 0
- Chlorocyclohexane and chlorobenzene degradation: 1, 0
- Ethylbenzene degradation: 1, 0
- Styrene degradation: 1, 0
- acetyl-CoA fermentation to butanoate II: 1, 0
- Biosynthesis of ansamycins: 1, 0
- Biosynthesis of vancomycin group antibiotics: 1, 0
- Metabolism of xenobiotics by cytochrome P450: 1, 0
- oxalate degradation II: 1, 0
- long-chain fatty acid activation: 1, 0
- hydrogen oxidation II (aerobic, NAD): 1, 0
- N-Glycan biosynthesis: 1, 0
- Ether lipid metabolism: 1, 0
- Glycosphingolipid biosynthesis - ganglio series: 1, 0
- Penicillin and cephalosporin biosynthesis: 1, 0
- hydrogen oxidation III (anaerobic, NADP): 1, 0
- UREA CYCLE: 1, 0
- vancomycin resistance I: 1, 0
- Biosynthesis of unsaturated fatty acids: 1, 0
- superpathway of cytosolic glycolysis (plants), pyruvate dehydrogenase and TCA cycle: 1, 0
- spermine and spermidine degradation I: 1, 0
- Xylene degradation: 1, 0
- superpathway of phospholipid biosynthesis I (bacteria): 1, 0
- sulfide oxidation III (persulfide dioxygenase): 1, 0
- ketogluconate metabolism: 1, 0
- Limonene and pinene degradation: 1, 0
- ATP biosynthesis: 1, 0
- L-leucine degradation I: 1, 0

Biomass reaction Biomass_Bacteria: 54.613 H2O + 59.98 ATP + 0.001787 NAD + 4.5e-05 NADH + 0.000335 NADPH + 0.000112 NADP + 0.000168 CoA + 0.01128 NH3 + 0.000223 FAD + 0.000223 Pyridoxal phosphate + 0.000223 S-Adenosyl-L-methionine + 0.000279 Acetyl-CoA + 0.2557 L-Glutamate + 0.000223 Heme + 0.003008 Mn2+ + 0.5953 Glycine + 0.003008 Zn2+ + 0.4991 L-Alanine + 0.2091 GTP + 0.3334 L-Lysine + 0.2342 L-Aspartate + 0.000223 GSH + 0.00376 Sulfate + 0.2874 L-Arginine + 0.1298 CTP + 0.2557 L-Glutamine + 0.2097 L-Serine + 0.000223 TPP + 0.003008 Cu2+ + 0.1493 L-Methionine + 0.1401 UTP + 0.004512 Ca2+ + 0.05523 L-Tryptophan + 0.18 L-Phenylalanine + 0.134 L-Tyrosine + 3.1e-05 Malonyl-CoA + 9.8e-05 Succinyl-CoA + 0.08899 L-Cysteine + 0.000223 Tetrahydrofolate + 0.004512 Cl- + 0.4378 L-Leucine + 0.02481 dATP + 0.03327 Putrescine + 0.0921 L-Histidine + 0.000223 5-10-Methylenetetrahydrofolate + 0.2148 L-Proline + 0.2342 L-Asparagine + 0.003008 Co2+ + 0.4119 L-Valine + 0.2465 L-Threonine + 0.000223 10-Formyltetrahydrofolate + 0.000223 Chorismate + 0.000223 Riboflavin + 0.02561 dGTP + 0.007519 Mg + 0.006744 Spermidine + 0.2823 L-Isoleucine + 0.000223 5-Methyltetrahydrofolate + 0.02561 dCTP + 0.02481 TTP + 0.000223 Siroheme + 5.5e-05 Bactoprenyl diphosphate + 0.006767 Fe2+ + 0.006767 fe3 + 0.001345 two linked disacharide tripeptide murein units (uncrosslinked, middle of chain) + 0.000605 two disacharide linked murein units, tripeptide crosslinked tetrapeptide (A2pm->D-ala) (middle of chain) + 0.005381 two linked disacharide tetrapeptide murein units (uncrosslinked, middle of chain) + 0.005448 two disacharide linked murein units, tetrapeptide corsslinked tetrapeptide (A2pm->D-ala) (middle of chain) + 0.000673 three disacharide linked murein units (tetrapeptide crosslinked tetrapeptide (A2pm->D-ala) & tetrapeptide corsslinked tetrapeptide (A2pm->D-ala)) (middle of chain) => 59.81 ADP + 58.8062 Phosphate + 0.7498 PPi + 59.81 H+ + Biomass